One subsystem of 1965630.0 (lanl/friendlyNets), a genome-scale metabolic model of Collinsella sp. An307: 7 reactions and 7 genes.
The model file names no subsystems; reactions are grouped by the subsystem or pathway that their identifiers have in BiGG, VMH, KEGG or MetaCyc, so a group may be only a fragment of its pathway.

1. Protein-N(pai)-phosphohistidine:sugar N(pai)-phosphotransferase, EC 2.7.1.69
   L-Sorbose + Protein N-pros-phosphohistidine <-> L-Sorbose 1P + Protein histidine  (cytosol)
   Genes: WP_087429879.1

2. ATP:D-fructose-1-phosphate 6-phosphotransferase, EC 2.7.1.56
   ATP + D-fructose-1-phosphate -> ADP + H+ + D-fructose-1,6-bisphosphate  (cytosol)
   Genes: WP_087430450.1

3. ATP:L-rhamnulose 1-phosphotransferase, EC 2.7.1.5
   L-Rhamnulose + ATP -> L-Rhamnulose 1-phosphate + ADP + H+  (cytosol)
   Genes: WP_087430708.1

4. L-Rhamnulose-1-phosphate lactaldehyde-lyase, EC 4.1.2.19
   L-Rhamnulose 1-phosphate <-> Glycerone-phosphate + L-Lactaldehyde  (cytosol)
   Genes: WP_204230581.1

5. D-Fructose 1-phosphate D-glyceraldehyde-3-phosphate-lyase, EC 4.1.2.13
   D-fructose-1-phosphate <-> D-Glyceraldehyde + Glycerone-phosphate  (cytosol)
   Genes: WP_087430550.1 or WP_087429837.1

6. D-Glucitol:NAD+ 2-oxidoreductase, EC 1.1.1.124, 1.1.1.138, 1.1.1.14
   Sorbitol + NAD <-> NADH + H+ + D-Fructose  (cytosol)
   Genes: WP_087431174.1

7. D-Mannitol-1-phosphate:NAD+ 5-oxidoreductase, EC 1.1.1.140
   NAD + D-mannitol-1-phosphate -> NADH + H+ + 6-O-phosphonato-beta-D-fructofuranose  (cytosol)

Genes: WP_087429879.1, WP_087430450.1, WP_087430708.1, WP_087430550.1, WP_087429837.1, WP_087431174.1, WP_204230581.1

Subsystem: Fructose and mannose metabolism